One subsystem of 747.973 (emmamglass/Bacterial_Pathogens_GENRE_Database), a genome-scale metabolic model of Pasteurella multocida: 11 reactions and 17 genes.
The model file names no subsystems; reactions are grouped by the subsystem or pathway that their identifiers have in BiGG, VMH, KEGG or MetaCyc, so a group may be only a fragment of its pathway.
Identifiers like maq:Maqu_1536 are KEGG genes, often of other species, which seem to stand in for this genome's matching genes.

- (R)-S-Lactoylglutathione + H2O <=> D-Lactate + GSH + H+ in the cytosol. Glyoxalase Ii (EC 3.1.2.6), encoded by pdag:4362423_00927 or pdag:4362423_01030 or maq:Maqu_1536 or srg:XF24_00487.
- (R)-S-Lactoylglutathione <=> GSH + 2-Oxopropanal in the cytosol. (R)-S-Lactoylglutathione methylglyoxal-lyase (isomerizing) (EC 4.4.1.5), encoded by mmed:Mame_04769 or pdag:4362423_01308.
- H2O + NAD + 2-Oxopropanal <=> NADH + Pyruvate + 2 H+ in the cytosol. Aldehyde Dehydrogenase (EC 1.2.1.22, 1.2.1.23, 1.2.1.3), encoded by pdag:4362423_01527.
- NTP + Pyruvate <=> NDP + Phosphoenolpyruvate + H+ in the cytosol. NTP:pyruvate O2-phosphotransferase (EC 2.7.1.40), encoded by pdag:4362423_00790.
- H2O + CO2 + Phosphoenolpyruvate <=> Phosphate + Oxaloacetate + H+ in the cytosol. Phosphoenolpyruvate Carboxylase (EC 4.1.1.31), encoded by pdag:4362423_00814.
- Oxaloacetate + H+ => CO2 + Pyruvate in the cytosol. Oxaloacetate Carboxy-Lyase (Pyruvate-Forming) (EC 1.1.1.38, 1.1.1.40, 4.1.1.112), encoded by pdag:4362423_01741 or pdag:4362423_01742.
- L-Lactate + 2 Cytochrome c3+ <=> Pyruvate + 2 H+ + 2 Cytochrome c2+ in the cytosol. L-Lactate Dehydrogenase (Ferricytochrome) (EC 1.1.2.3), encoded by spiu:SPICUR_03650.
- CoA + Pyruvate <=> Acetyl-CoA + Formate in the cytosol. Pyruvate Formate Lyase (EC 2.3.1.54), encoded by bhud:A6A11_07110 or pdag:4362423_00369.
- NADP + L-Malate <=> NADPH + CO2 + Pyruvate in the cytosol. Malate Dehydrogenase (Oxaloacetate Decarboxylating) (Nadp+) (EC 1.1.1.40), encoded by pdag:4362423_01370.
- H2O + Acetylphosphate => Phosphate + Acetate + H+ in the cytosol. Acylphosphatase (EC 3.6.1.7), encoded by pdag:4362423_00604 or pecq:AD017_30410.
- H2O + NAD + L-Lactaldehyde <=> NADH + 2 H+ + L-Lactate in the cytosol. (S)-lactaldehyde:NAD+ oxidoreductase (EC 1.2.1.-, 1.2.1.21, 1.2.1.22), encoded by pdag:4362423_01527.

Genes: pdag:4362423_00790, spiu:SPICUR_03650, bhud:A6A11_07110, pdag:4362423_00369, pdag:4362423_00927, pdag:4362423_01030, maq:Maqu_1536, srg:XF24_00487, pdag:4362423_00604, pecq:AD017_30410, pdag:4362423_01741, pdag:4362423_01742, mmed:Mame_04769, pdag:4362423_01308, pdag:4362423_01527, pdag:4362423_01370, pdag:4362423_00814

Subsystem: Pyruvate metabolism